Cell wall biosynthesis in Escherichia coli DEC8B
Subsystem of AGORA2 Escherichia coli DEC8B, a genome-scale metabolic model of Escherichia coli DEC8B, version 2.01. It holds 39 reactions and 37 genes.

reaction | equation | compartment | EC | gene rule | PMID
CDPEAS: R07384 | CMP + 2 H+ + Plasmenylethanolamine ⇌ 1-Alkenyl-2-acylglycerol + CDP-ethanolamine(1-) | cytosol | - | WP_000964126.1 or ECDEC8B_RS24310 | -
ETHAAL: Ethanolamine ammonia-lyase | Ethanolamine → Acetaldehyde + Ammonium | cytosol | 4.3.1.7 | (ECDEC8B_RS10105 or WP_000769961.1) or (ECDEC8B_RS10110 or WP_000372364.1) or (ECDEC8B_RS18370 or WP_000423729.1) | -
ETHAP: Ethanolamine phosphorylase | Ethanolamine + phosphate → (2-Aminoethyl)phosphonate + Hydrogen peroxide | cytosol | 4.99.1.- | ECDEC8B_RS05945 | -
G1PACT: glucosamine-1-phosphate N-acetyltransferase | Acetyl-CoA + D-Glucosamine 1-phosphate → N-Acetyl-D-glucosamine 1-phosphate + CoA + H+ | cytosol | 2.3.1.157 | 868171.3.4670_5_4.peg | -
GLNSP1: glutamine synthetase (uaaAgld) | ATP + Ammonium + Undecaprenyl-diphospho-N-acetylmuramoyl-(N-acetylglucosamine)-L-alanyl-D-glutamyl-L-lysyl-D-alanyl-D-alanine → ADP + H+ + phosphate + Undecaprenyl-diphospho-N-acetylmuramoyl-(N-acetylglucosamine)-L-alanyl-D-glutaminyl-L-lysyl-D-alanyl-D-alanine | cytosol | 6.3.1.2 | ECDEC8B_RS03395 | -
HBCD: 3-hydroxybutyryl-CoA dehydrogenase | 3-hydroxyadipyl-CoA + NAD+ → 2 H+ + NADH + 3-Oxoadipyl-CoA | cytosol | 1.1.1.157 | - | -
HDG3PACT: Hexadecanoyl(palmitoyl)-glycerol-3-phosphate O-acyltransferase | Glycerol 3-phosphate + fa6coa,Iso-C16:0 CoA Isohexadecanoyl-CoA ⇌ 1-hexadecanoyl-sn-glycerol 3-phosphate + CoA | cytosol | - | (WP_001272796.1 or ECDEC8B_RS02450) or (ECDEC8B_RS06830 and ECDEC8B_RS18855) | -
PGAMT: phosphoglucosamine mutase | D-Glucosamine 1-phosphate ⇌ D-Glucosamine 6-phosphate | cytosol | 5.4.2.10 | 868171.3.2421_3.peg | -
SGAT: Stearoyl-glycerol-3-phosphate O-acyltransferase | Glycerol 3-phosphate + Stearoyl-CoA (n-C18:0CoA) → 1-octadecanoyl-sn-glycerol 3-phosphate + CoA | cytosol | - | (ECDEC8B_RS02450 or WP_001272796.1) or (ECDEC8B_RS06830 and ECDEC8B_RS18855) | -
TDG3PACT: Tetradecanoyl-CoA(myristoyl)-glycerol-3-phosphate O-acyltransferase | Glycerol 3-phosphate + Tetradecanoyl-CoA (n-C14:0CoA) ⇌ 1-tetradecanoyl-sn-glycerol 3-phosphate + CoA | cytosol | - | (WP_001272796.1 or ECDEC8B_RS02450) or (ECDEC8B_RS06830 and ECDEC8B_RS18855) | -
TDPAGTA: dTDP-4-amino-4,6-dideoxy-D-glucose transaminase | dTDP-4-dehydro-6-deoxy-alpha-D-glucose(2-) + L-glutamate → 2-Oxoglutarate + dTDP-4-amino-4,6-dideoxy-D-galactose | cytosol | 2.6.1.59 | ECDEC8B_RS03645 | -
TDPADGAT: dTDP-4-amino-4,6-dideoxy-D-glucose acetyltransferase | Acetyl-CoA + dTDP-4-amino-4,6-dideoxy-D-galactose → CoA + dTDP-4-acetamido-4,6-dideoxy-D-galactose + H+ | cytosol | 2.3.1.210 | ECDEC8B_RS03650 | -
TDPDRE: DTDP-4-Dehydrorhamnose 3, 5-Epimerase | dTDP-4-dehydro-6-deoxy-alpha-D-glucose(2-) → dTDP-4-dehydro-6-deoxy-L-mannose(2-) | cytosol | 5.1.3.13 | - | -
TECA5S140: myristoyl-lipoteichoic acid synthesis (n=24), linked, N-acetylglucosamine substituted | Myristoyllipoteichoic acid (n=24), linked, unsubstituted + 24 UDP-N-acetyl-alpha-D-glucosamine(2-) ⇌ 24 H+ + Myristoyllipoteichoic acid (n=24), linked, N-acetyl-D-glucosamine + 24 UDP | cytosol | 2.7.8.- | ECDEC8B_RS03680 | -
TECA5S160: palmitoyl-lipoteichoic acid synthesis (n=24), linked, N-acetylglucosamine substituted | Palmitoyllipoteichoic acid (n=24), linked, unsubstituted + 24 UDP-N-acetyl-alpha-D-glucosamine(2-) ⇌ 24 H+ + Palmitoyllipoteichoic acid (n=24), linked, N-acetyl-D-glucosamine + 24 UDP | cytosol | 2.7.8.- | ECDEC8B_RS03680 | -
TECA5S180: stearoyl-lipoteichoic acid synthesis (n=24), linked, N-acetylglucosamine substituted | Stearoyllipoteichoic acid (n=24), linked, unsubstituted + 24 UDP-N-acetyl-alpha-D-glucosamine(2-) ⇌ 24 H+ + Stearoyllipoteichoic acid (n=24), linked, N-acetyl-D-glucosamine + 24 UDP | cytosol | 2.7.8.- | ECDEC8B_RS03680 | -
TECA5SAI15: anteisopentadecanoyl-lipoteichoic acid synthesis (n=24), linked, N-acetylglucosamine substituted | Anteisopentadecanoyllipoteichoic acid (n=24), linked, unsubstituted + 24 UDP-N-acetyl-alpha-D-glucosamine(2-) ⇌ Anteisopentadecanoyllipoteichoic acid (n=24), linked, N-acetyl-D-glucosamine + 24 H+ + 24 UDP | cytosol | 2.7.8.- | ECDEC8B_RS03680 | -
TECA5SAI17: anteisoheptadecanoyl-lipoteichoic acid synthesis (n=24), linked, N-acetylglucosamine substituted | Anteisoheptadecanoyllipoteichoic acid (n=24), linked, unsubstituted + 24 UDP-N-acetyl-alpha-D-glucosamine(2-) ⇌ Anteisoheptadecanoyllipoteichoic acid (n=24), linked, N-acetyl-D-glucosamine + 24 H+ + 24 UDP | cytosol | 2.7.8.- | ECDEC8B_RS03680 | -
TECA5SI14: isotetradecanoyl-lipoteichoic acid synthesis (n=24), linked, N-acetylglucosamine substituted | Isotetradecanoyllipoteichoic acid (n=24), linked, unsubstituted + 24 UDP-N-acetyl-alpha-D-glucosamine(2-) ⇌ 24 H+ + Isotetradecanoyllipoteichoic acid (n=24), linked, N-acetyl-D-glucosamine + 24 UDP | cytosol | 2.7.8.- | ECDEC8B_RS03680 | -
TECA5SI15: isopentadecanoyl-lipoteichoic acid synthesis (n=24), linked, N-acetylglucosamine substituted | Isopentadecanoyllipoteichoic acid (n=24), linked, unsubstituted + 24 UDP-N-acetyl-alpha-D-glucosamine(2-) ⇌ 24 H+ + Isopentadecanoyllipoteichoic acid (n=24), linked, N-acetyl-D-glucosamine + 24 UDP | cytosol | 2.7.8.- | ECDEC8B_RS03680 | -
TECA5SI16: isohexadecanoyl-lipoteichoic acid synthesis (n=24), linked, N-acetylglucosamine substituted | Isohexadecanoyllipoteichoic acid (n=24), linked, unsubstituted + 24 UDP-N-acetyl-alpha-D-glucosamine(2-) ⇌ 24 H+ + Isohexadecanoyllipoteichoic acid (n=24), linked, N-acetyl-D-glucosamine + 24 UDP | cytosol | 2.7.8.- | ECDEC8B_RS03680 | -
TECA5SI17: isoheptadecanoyl-lipoteichoic acid synthesis (n=24), linked, N-acetylglucosamine substituted | Isoheptadecanoyllipoteichoic acid (n=24), linked, unsubstituted + 24 UDP-N-acetyl-alpha-D-glucosamine(2-) ⇌ 24 H+ + Isoheptadecanoyllipoteichoic acid (n=24), linked, N-acetyl-D-glucosamine + 24 UDP | cytosol | 2.7.8.- | ECDEC8B_RS03680 | -
UAPGR: UDP-N-acetylenolpyruvoylglucosamine reductase | H+ + NADPH + UDP-N-acetyl-3-O-(1-carboxyvinyl)-D-glucosamine → NADP+ + UDP-N-acetylmuramate | cytosol | 1.1.1.158 | WP_001016695.1 or ECDEC8B_RS06345 | -
UAMAS: UDP-N-acetylmuramoyl-L-alanine synthetase | L-alanine + ATP + UDP-N-acetylmuramate → ADP + H+ + phosphate + UDP-N-acetylmuramoyl-L-alanine | cytosol | 6.3.2.8 | ECDEC8B_RS24290 or (WP_000044868.1 or WP_000919226.1) | -
UAMAGS: UDP-N-acetylmuramoyl-L-alanyl-D-glutamate synthetase | ATP + D-Glutamate + UDP-N-acetylmuramoyl-L-alanine → ADP + H+ + phosphate + UDP-N-acetylmuramoyl-L-alanyl-D-glutamate | cytosol | 6.3.2.9 | ECDEC8B_RS24305 | -
AMAGLL: UDP-N-acetylmuramoyl-L-alanyl-D-glutamate:L-lysine ligase | ATP + L-lysine + UDP-N-acetylmuramoyl-L-alanyl-D-glutamate ⇌ ADP + H+ + phosphate + UDP-N-acetylmuramoyl-L-alanyl-alpha-D-glutamyl-L-lysine | cytosol | - | ECDEC8B_RS08090 or WP_000192748.1 | -
UAAGDS: UDP-N-acetylmuramoyl-L-alanyl-D-glutamyl-meso-2,6-diaminopimelate synthetase | meso-2,6-Diaminoheptanedioate + ATP + UDP-N-acetylmuramoyl-L-alanyl-D-glutamate → ADP + H+ + phosphate + UDP-N-acetylmuramoyl-L-alanyl-D-gamma-glutamyl-meso-2,6-diaminopimelate | cytosol | 6.3.2.13 | ECDEC8B_RS24320 | -
UGMDDS: UDP-N-acetylmuramoyl-L-alanyl-D-glutamyl-meso-2,6-diaminopimeloyl-D-alanyl-D-alanine synthetase | D-Alanyl-D-alanine + ATP + UDP-N-acetylmuramoyl-L-alanyl-D-gamma-glutamyl-meso-2,6-diaminopimelate → ADP + H+ + phosphate + UDP-N-acetylmuramoyl-L-alanyl-D-glutamyl-meso-2,6-diaminopimeloyl-D-alanyl-D-alanine | cytosol | 6.3.2.15 | - | -
PAPPT3: phospho-N-acetylmuramoyl-pentapeptide-transferase (meso-2,6-diaminopimelate) | Undecaprenyl phosphate + UDP-N-acetylmuramoyl-L-alanyl-D-glutamyl-meso-2,6-diaminopimeloyl-D-alanyl-D-alanine → Undecaprenyl-diphospho-N-acetylmuramoyl-L-alanyl-D-glutamyl-meso-2,6-diaminopimeloyl-D-alanyl-D-alanine + UMP | cytosol | 2.7.8.13 | ECDEC8B_RS24310 or WP_000964126.1 | -
UAGPT3: UDP-N-acetylglucosamine-N-acetylmuramyl-(pentapeptide)pyrophosphoryl-undecaprenol N-acetylglucosamine transferase | UDP-N-acetyl-alpha-D-glucosamine(2-) + Undecaprenyl-diphospho-N-acetylmuramoyl-L-alanyl-D-glutamyl-meso-2,6-diaminopimeloyl-D-alanyl-D-alanine → H+ + Undecaprenyl-diphospho-N-acetylmuramoyl-(N-acetylglucosamine)-L-ala-D-glu-meso-2,6-diaminopimeloyl-D-ala-D-ala + UDP | cytosol | 2.4.1.227 | ECDEC8B_RS24295 or WP_000016559.1 | -
GLNSP3: glutamine synthetase (uaagmda) | ATP + Ammonium + Undecaprenyl-diphospho-N-acetylmuramoyl-(N-acetylglucosamine)-L-ala-D-glu-meso-2,6-diaminopimeloyl-D-ala-D-ala → ADP + H+ + phosphate + Undecaprenyl-diphospho-N-acetylmuramoyl-(N-acetylglucosamine)-L-alanyl-D-glutaminyl-meso-2,6-diaminopimeloyl-D-alanyl-D-alanine | cytosol | 6.3.1.2 | ECDEC8B_RS03395 | -
PEPGLY: Peptidoglycan subunit synthesis | Peptidoglycan polymer (n-1 subunits) + H+ + Undecaprenyl-diphospho-N-acetylmuramoyl-(N-acetylglucosamine)-L-ala-D-glu-meso-2,6-diaminopimeloyl-D-ala-D-ala → Peptidoglycan polymer (n subunits) + CO2 + Undecaprenyl diphosphate | cytosol | - | ECDEC8B_RS05810 or ECDEC8B_RS24030 | -
UDCPDP: undecaprenyl-diphosphatase | H2O + Undecaprenyl diphosphate → H+ + phosphate + Undecaprenyl phosphate | cytosol | 3.6.1.27 | WP_001305111.1 or ECDEC8B_RS06840 or WP_000892317.1 | -
ACGAMT: UDP-N-acetylglucosamine:undecaprenylphosphate N-acetylglucosamine -1-phosphate transferase | UDP-N-acetyl-alpha-D-glucosamine(2-) + Undecaprenyl phosphate → UMP + Undecaprenyl diphospho N-acetyl-glucosamine | cytosol | 2.7.8.33 | ECDEC8B_RS03680 | -
PAPPT2: phospho-N-acetylmuramoyl-pentapeptide-transferase (gamma-glutamate) | UDP-N-acetylmuramoyl-L-alanyl-gamma-D-glutamyl-L-lysyl-D-alanyl-D-alanine + Undecaprenyl phosphate → Undecaprenyl-diphospho-N-acetylmuramoyl-L-alanyl-gamma-D-glutamyl-L-lysyl-D-alanyl-D-alanine + UMP | cytosol | 2.7.8.13 | ECDEC8B_RS24310 or WP_000964126.1 | -
UAGPT2: UDP-N-acetylglucosamine-N-acetylmuramyl-(pentapeptide)pyrophosphoryl-undecaprenol N-acetylglucosamine transferase | Undecaprenyl-diphospho-N-acetylmuramoyl-L-alanyl-gamma-D-glutamyl-L-lysyl-D-alanyl-D-alanine + UDP-N-acetyl-alpha-D-glucosamine(2-) → H+ + Undecaprenyl-diphospho-N-acetylmuramoyl-(N-acetylglucosamine)-L-alanyl-gamma-D-glutamyl-L-lysyl-D-alanyl-D-alanine + UDP | cytosol | 2.4.1.227 | WP_000016559.1 or ECDEC8B_RS24295 | -
GLNSP2: glutamine synthetase (uaaGgla) | ATP + Ammonium + Undecaprenyl-diphospho-N-acetylmuramoyl-(N-acetylglucosamine)-L-alanyl-gamma-D-glutamyl-L-lysyl-D-alanyl-D-alanine → ADP + H+ + phosphate + Undecaprenyl-diphospho-N-acetylmuramoyl-(N-acetylglucosamine)-L-alanyl-D-isoglutaminyl-L-lysyl-D-alanyl-D-alanine | cytosol | 6.3.1.2 | ECDEC8B_RS03395 | -
UDCPDPS: Undecaprenyl diphosphate synthase | Farnesyl diphosphate + 8 Isopentenyl diphosphate → 8 Diphosphate + Undecaprenyl diphosphate | cytosol | 2.5.1.31 | ECDEC8B_RS23910 | -
URFGTT | 2-Octaprenyl-6-methoxy-1,4-benzoquinone + S-Adenosyl-L-methionine → 2-Octaprenyl-3-methyl-6-methoxy-1,4-benzoquinone + S-Adenosyl-L-homocysteine + H+ | cytosol | 2.1.1.- | 868171.3.5496_13.peg | -